Pyruvate metabolism in Bacteroides sp. 1_1_6
Subsystem of AGORA 1.03 Bacteroides sp. 1_1_6, a genome-scale metabolic model of Bacteroides sp. 1_1_6. It holds 12 reactions and 17 genes.

1. alcohol dehydrogenase (glycerol), EC 1.1.1.21, 1.1.1.72
   D-Glyceraldehyde + H+ + NADH <=> Glycerol + NAD+  (cytosol)
   Genes: 469586.3.peg.1983 or 469586.3.peg.3408

2. D-Lactate dehydrogenase irreversible
   2 Ferricytochrome c + (R)-lactate => 2 Ferrocytochrome C + 2 H+ + pyruvate  (cytosol)
   Genes: 469586.3.peg.4751

3. D-Lactate Dehydrogenase, EC 1.1.1.28
   (R)-lactate + NAD+ <=> H+ + NADH + pyruvate  (cytosol)
   Genes: 469586.3.peg.4751

4. pyruvate formate lyase, EC 2.3.1.54
   CoA + pyruvate => Acetyl-CoA + Formate  (cytosol)
   Genes: (469586.3.peg.1337 and 469586.3.peg.1338) or (469586.3.peg.3906 and 469586.3.peg.3907) or 469586.3.peg.407

5. Acetyl-CoA:carbon-dioxide ligase (ADP-forming)
   Acetyl-CoA + Carboxybiotin-carboxyl-carrier protein => Holocarboxylase (biotin covalent bound to Lys residue of apoC) + Malonyl-CoA  (cytosol)
   Genes: 469586.3.peg.3070 or 469586.3.peg.4492

6. Pyruvate-flavodoxin oxidoreductase (EC 1.2.7.-)
   Acetyl-CoA + CO2 + Reduced ferredoxin <=> CoA + Oxidized ferredoxin + H+ + pyruvate  (cytosol)
   Genes: 469586.3.peg.3996

7. pyruvate oxidase
   H2O + pyruvate + Ubiquinone-8 => acetate + CO2 + Ubiquinol-8  (cytosol)
   Genes: 469586.3.peg.4067

8. acetate kinase, EC 2.7.2.1, 2.7.2.15
   acetate + ATP <=> Acetyl phosphate + ADP  (cytosol)
   Genes: 469586.3.peg.3493

9. phosphotransacetylase, EC 2.3.1.8
   Acetyl-CoA + phosphate <=> Acetyl phosphate + CoA  (cytosol)
   Genes: 469586.3.peg.3492

10. D-lactate dehydrogenase
   (R)-lactate + Ubiquinone-8 => pyruvate + Ubiquinol-8  (cytosol)
   Genes: 469586.3.peg.4751

11. Malic Enzyme (NADP), EC 1.1.1.40
   (S)-malate(2-) + NADP+ => CO2 + NADPH + pyruvate  (cytosol)
   Genes: 469586.3.peg.3116

12. Methylglyoxal Synthase, EC 4.2.3.3
   Dihydroxyacetone phosphate => methylglyoxal + phosphate  (cytosol)
   Genes: 469586.3.peg.1494 or 469586.3.peg.4207

Genes: 469586.3.peg.3070, 469586.3.peg.4492, 469586.3.peg.3493, 469586.3.peg.1983, 469586.3.peg.3408, 469586.3.peg.4751, 469586.3.peg.3116, 469586.3.peg.1494, 469586.3.peg.4207, 469586.3.peg.1337, 469586.3.peg.1338, 469586.3.peg.3906, 469586.3.peg.3907, 469586.3.peg.407, 469586.3.peg.3996, 469586.3.peg.4067, 469586.3.peg.3492